One subsystem of Citrus_sinensis_SEED_model (dengxiao01/model_contorl), a genome-scale metabolic model of Citrus sinensis: 4 reactions and 3 genes.
The model file names no subsystems; reactions are grouped by the subsystem or pathway that their identifiers have in BiGG, VMH, KEGG or MetaCyc, so a group may be only a fragment of its pathway.

- 3 H+ + 3 Malonyl-CoA + 4-Coumaroyl-CoA → 4 CoA + 3 CO2 + Isosalipurpol in the cytosol_0. Malonyl-CoA:4-Coumaroyl-CoA malonyltransferase(cyclizing) (EC 2.3.1.74), encoded by orange1.1g016111m or orange1.1g016081m or orange1.1g016330m.
- 3 H+ + 3 Malonyl-CoA + 4-Coumaroyl-CoA → 4 CoA + 3 CO2 + Isosalipurpol in the nucleus_0. Malonyl-CoA:4-Coumaroyl-CoA malonyltransferase(cyclizing) (EC 2.3.1.74), encoded by orange1.1g016111m or orange1.1g016081m or orange1.1g016330m.
- 3 H+ + 3 Malonyl-CoA + 4-Coumaroyl-CoA → 4 CoA + 3 CO2 + Isosalipurpol in the endoplasmic_Reticulum_0. Malonyl-CoA:4-Coumaroyl-CoA malonyltransferase(cyclizing) (EC 2.3.1.74), encoded by orange1.1g016111m or orange1.1g016081m or orange1.1g016330m.
- NADPH + O2 + H+ + Naringenin → H2O + NADP + Eriodictyol in the endoplasmic_Reticulum_0. flavonoid,NADPH:oxygen oxidoreductase (3'-hydroxylating) (EC 1.14.13.21, 1.14.13.88), encoded by unknown gene.

Genes: orange1.1g016111m, orange1.1g016081m, orange1.1g016330m

Subsystem: Flavonoid biosynthesis